pputida_growth_product_cost (HamedRst/GEM-engine): Biomass and maintenance functions
Organism: Pseudomonas putida KT2440
3 reactions.
The model file names no subsystems; reactions are grouped by the subsystem or pathway that their identifiers have in BiGG, VMH, KEGG or MetaCyc, so a group may be only a fragment of its pathway.

- ATP(4-) + water -> ADP(3-) + hydron + hydrogenphosphate in the cytosol. ATP maintenance requirement (EC 3.6.1.15, 3.6.1.3, 3.6.1.5), no gene assigned.
- 0.000223 (6R)-10-formyltetrahydrofolate(2-) [cytosol] + 0.000223 di-mu-sulfido-diiron(2+) [cytosol] + 0.000223 tetra-mu3-sulfido-tetrairon(2+) [cytosol] + 0.000223 5 Methyltetrahydrofolate [cytosol] + 0.000279 acetyl-CoA(4-) [cytosol] + 0.598267 L-alanine [cytosol] + 0.000223 (S)-S-adenosyl-L-methionine [cytosol] + 0.354251 L-argininium(1+) [cytosol] + 0.158931 L-asparagine [cytosol] + 0.284685 L-aspartate(1-) [cytosol] + 46.9189 ATP(4-) [cytosol] + 0.000223 biotinyl-5'-AMP(1-) [cytosol] + 0.004226 calcium(2+) [cytosol] + 0.000223 chorismate(2-) [cytosol] + 0.004226 chloride [cytosol] + 0.000167 coenzyme A(4-) [cytosol] + 0.002817 cobalt(2+) [cytosol] + 0.159783 CTP(4-) [cytosol] + 0.002817 copper(2+) [cytosol] + 0.055652 L-cysteine zwitterion [cytosol] + 0.010804 dATP(4-) [cytosol] + 0.01721 dCTP(4-) [cytosol] + 0.017423 dGTP(4-) [cytosol] + 0.010854 dTTP(4-) [cytosol] + 0.000223 Flavin adenine dinucleotide oxidized [cytosol] + 0.00634 iron(2+) [cytosol] + 0.00634 iron(3+) [cytosol] + 0.251507 L-glutamine [cytosol] + 0.301809 L-glutamate(1-) [cytosol] + 0.431309 glycine [cytosol] + 0.210704 GTP(4-) [cytosol] + 41.3974 water [cytosol] + 0.000223 ferroheme o(2-) [cytosol] + 0.126289 L-histidine zwitterion [cytosol] + 0.244551 L-isoleucine zwitterion [cytosol] + 0.158509 potassium(1+) [cytosol] + 0.628769 L-leucine zwitterion [cytosol] + 3e-06 Lipoate protein bound [cytosol] + 0.180336 L-lysinium(1+) [cytosol] + 3.1e-05 malonyl-CoA(5-) [cytosol] + 0.122008 L-methionine [cytosol] + 0.007044 magnesium(2+) [cytosol] + 0.000223 (6R)-5,10-methylenetetrahydrofolate(2-) [cytosol] + 0.002817 molybdate [cytosol] + 0.012699 Two disacharide linked murein units pentapeptide crosslinked tetrapeptide A2pm D ala middle of chain [periplasm] + 0.003522 sodium(1+) [cytosol] + 0.001786 NAD(1-) [cytosol] + 4.4e-05 NADH(2-) [cytosol] + 0.000111 NADP(3-) [cytosol] + 0.000335 NADPH(4-) [cytosol] + 0.010567 ammonium [cytosol] + 0.002817 nickel(2+) [cytosol] + 0.00858 1,2-dihexadecanoyl-sn-glycero-3-phosphoethanolamine zwitterion [cytosol] + 0.042623 Phosphatidylethanolamine dihexadec 9enoyl n C161 [cytosol] + 0.002855 1,2-distearoylphosphatidylethanolamine zwitterion [cytosol] + 0.019426 Phosphatidylethanolamine dioctadec 11 enoyl n C181 [cytosol] + 0.004743 Phosphatidylglycerol dihexadecanoyl n C160 [cytosol] + 0.023561 Phosphatidylglycerol dihexadec 9 enoyl n C161 [cytosol] + 0.001578 Phosphatidylglycerol dioctadecanoyl n C180 [cytosol] + 0.010738 Phosphatidylglycerol dioctadec 11 enoyl n C181 [cytosol] + 0.191038 L-phenylalanine zwitterion [cytosol] + 0.000223 ferroheme b(2-) [cytosol] + 0.011635 Phospho 6 heptosyl 1 3 ethanolaminephosphate 2 phospho 4 heptosyl 1 5 kdo2 lipidA [cytosol] + 0.26328 L-proline [cytosol] + 0.03327 1,4-butanediammonium [cytosol] + 0.000223 pyridoxal 5'-phosphate(2-) [cytosol] + 0.000223 ubiquinol-8 [cytosol] + 0.000223 riboflavin [cytosol] + 0.301274 L-serine [cytosol] + 0.000223 siroheme(8-) [cytosol] + 0.003522 sulfate [cytosol] + 9.8e-05 succinyl-CoA(5-) [cytosol] + 0.000223 (6S)-5,6,7,8-tetrahydrofolate(2-) [cytosol] + 0.256324 L-threonine zwitterion [cytosol] + 0.077592 L-tryptophan zwitterion [cytosol] + 0.135921 L-tyrosine [cytosol] + 5.5e-05 ditrans,polycis-undecaprenyl diphosphate(3-) [cytosol] + 0.143215 UTP(4-) [cytosol] + 0.389034 L-valine zwitterion [cytosol] + 0.002817 zinc(2+) [cytosol] -> 46.7502 ADP(3-) [cytosol] + 46.7502 hydron [cytosol] + 46.7467 hydrogenphosphate [cytosol] + 0.73868 diphosphate(3-) [cytosol]. Biomass reaction, no gene assigned.
- 0.000223 (6R)-10-formyltetrahydrofolate(2-) [cytosol] + 0.000223 di-mu-sulfido-diiron(2+) [cytosol] + 0.000223 tetra-mu3-sulfido-tetrairon(2+) [cytosol] + 0.000223 5 Methyltetrahydrofolate [cytosol] + 0.000279 acetyl-CoA(4-) [cytosol] + 0.000223 cobamamide [cytosol] + 0.598267 L-alanine [cytosol] + 0.000223 (S)-S-adenosyl-L-methionine [cytosol] + 0.354251 L-argininium(1+) [cytosol] + 0.158931 L-asparagine [cytosol] + 0.284685 L-aspartate(1-) [cytosol] + 46.9189 ATP(4-) [cytosol] + 0.000223 Bis molybdopterin guanine dinucleotide [cytosol] + 0.000223 biotinyl-5'-AMP(1-) [cytosol] + 0.004226 calcium(2+) [cytosol] + 0.000223 chorismate(2-) [cytosol] + 0.004226 chloride [cytosol] + 1.8e-05 Cardiolipin tetratetradecanoyl n C140 [periplasm] + 0.000578 Cardiolipin tetrahexadecanoyl n C160 [periplasm] + 0.002873 Cardiolipin tetrahexadec 9 enoyl n C161 [periplasm] + 0.000192 Cardiolipin tetraoctadecanoyl n C180 [periplasm] + 0.001309 Cardiolipin tetraoctadec 11 enoyl n C181 [periplasm] + 0.000167 coenzyme A(4-) [cytosol] + 0.002817 cobalt(2+) [cytosol] + 0.00041 Cyclopropane phosphatidylethanolamine dihexadec 9 10 cyclo anoyl n C160 cyclo [cytosol] + 0.000226 Cyclopropane phosphatidylglycerol dihexadec 9 10 cyclo anoyl n C160 cyclo [cytosol] + 0.159783 CTP(4-) [cytosol] + 0.002817 copper(2+) [cytosol] + 0.055652 L-cysteine zwitterion [cytosol] + 0.010804 dATP(4-) [cytosol] + 0.01721 dCTP(4-) [cytosol] + 0.017423 dGTP(4-) [cytosol] + 0.010854 dTTP(4-) [cytosol] + 0.000223 Flavin adenine dinucleotide oxidized [cytosol] + 0.00634 iron(2+) [cytosol] + 0.00634 iron(3+) [cytosol] + 0.251507 L-glutamine [cytosol] + 0.301809 L-glutamate(1-) [cytosol] + 0.431309 glycine [cytosol] + 0.000223 glutathionate(1-) [cytosol] + 0.210704 GTP(4-) [cytosol] + 41.3974 water [cytosol] + 0.000223 ferroheme o(2-) [cytosol] + 0.126289 L-histidine zwitterion [cytosol] + 0.244551 L-isoleucine zwitterion [cytosol] + 0.158509 potassium(1+) [cytosol] + 0.628769 L-leucine zwitterion [cytosol] + 0.000223 Lipoate protein bound [cytosol] + 0.008696 Lipopolysacharide LPS from P putida KT2440 [extracellular space] + 0.180336 L-lysinium(1+) [cytosol] + 3.1e-05 malonyl-CoA(5-) [cytosol] + 0.122008 L-methionine [cytosol] + 0.007044 magnesium(2+) [cytosol] + 0.000223 (6R)-5,10-methylenetetrahydrofolate(2-) [cytosol] + 0.002817 manganese(2+) [cytosol] + 0.002817 molybdate [cytosol] + 0.000223 Molybdopterin guanine dinucleotide [cytosol] + 0.001979 Two linked disacharide tripeptide murein units uncrosslinked middle of chain [periplasm] + 0.000326 Two disacharide linked murein units tripeptide crosslinked tetrapeptide A2pm D ala middle of chain [periplasm] + 0.007917 Two linked disacharide tetrapeptide murein units uncrosslinked middle of chain [periplasm] + 0.002941 Two disacharide linked murein units tetrapeptide corsslinked tetrapeptide A2pm D ala middle of chain [periplasm] + 6.6e-05 Three disacharide linked murein units tetrapeptide crosslinked tetrapeptide A2pm D ala tetrapeptide corsslinked tetrapeptide A2pm D ala middle of chain [periplasm] + 0.003522 sodium(1+) [cytosol] + 0.001786 NAD(1-) [cytosol] + 4.4e-05 NADH(2-) [cytosol] + 0.000111 NADP(3-) [cytosol] + 0.000335 NADPH(4-) [cytosol] + 0.010567 ammonium [cytosol] + 0.002817 nickel(2+) [cytosol] + 0.000251 Phosphatidylethanolamine ditetradecanoyl n C140 [cytosol] + 0.007882 1,2-dihexadecanoyl-sn-glycero-3-phosphoethanolamine zwitterion [cytosol] + 0.039155 Phosphatidylethanolamine dihexadec 9enoyl n C161 [cytosol] + 0.002622 1,2-distearoylphosphatidylethanolamine zwitterion [cytosol] + 0.017845 Phosphatidylethanolamine dioctadec 11 enoyl n C181 [cytosol] + 0.000138 Phosphatidylglycerol ditetradecanoyl n C140 [cytosol] + 0.004354 Phosphatidylglycerol dihexadecanoyl n C160 [cytosol] + 0.021632 Phosphatidylglycerol dihexadec 9 enoyl n C161 [cytosol] + 0.001449 Phosphatidylglycerol dioctadecanoyl n C180 [cytosol] + 0.009859 Phosphatidylglycerol dioctadec 11 enoyl n C181 [cytosol] + 0.191038 L-phenylalanine zwitterion [cytosol] + 0.000223 ferroheme b(2-) [cytosol] + 0.000223 pyrroloquinoline quinol(3-) [cytosol] + 0.26328 L-proline [cytosol] + 0.03327 1,4-butanediammonium [cytosol] + 0.000223 pyridoxal 5'-phosphate(2-) [cytosol] + 0.000223 Pyoverdine P putida specific [extracellular space] + 0.000223 ubiquinol-8 [cytosol] + 0.000223 riboflavin [cytosol] + 0.301274 L-serine [cytosol] + 0.000223 siroheme(8-) [cytosol] + 0.003522 sulfate [cytosol] + 9.8e-05 succinyl-CoA(5-) [cytosol] + 0.000223 (6S)-5,6,7,8-tetrahydrofolate(2-) [cytosol] + 0.000223 tetrahydromonapterin [cytosol] + 0.000223 thiamine(1+) diphosphate(3-) [cytosol] + 0.256324 L-threonine zwitterion [cytosol] + 0.077592 L-tryptophan zwitterion [cytosol] + 0.135921 L-tyrosine [cytosol] + 5.5e-05 ditrans,polycis-undecaprenyl diphosphate(3-) [cytosol] + 0.143215 UTP(4-) [cytosol] + 0.389034 L-valine zwitterion [cytosol] + 0.002817 zinc(2+) [cytosol] -> 46.7502 ADP(3-) [cytosol] + 46.7502 hydron [cytosol] + 46.7467 hydrogenphosphate [cytosol] + 0.73868 diphosphate(3-) [cytosol]. Biomass reaction, no gene assigned.